Toluene degradation in Prevotella denticola
Subsystem of 28129.60 (emmamglass/PATHGENN), a genome-scale metabolic model of Prevotella denticola. It holds 5 reactions and 3 genes.
The model file names no subsystems; reactions are grouped by the subsystem or pathway that their identifiers have in BiGG, VMH, KEGG or MetaCyc, so a group may be only a fragment of its pathway.
Identifiers like psyg:AK825_07395 are KEGG genes, often of other species, which seem to stand in for this genome's matching genes.

- Toluol + NADPH + O2 + H+ → o-Cresol + H2O + NADP in the cytosol. Toluene,NADPH:oxogen oxidoreductase (2-hydroxylating) (EC 1.14.13.7), encoded by psyg:AK825_07395.
- NADPH + O2 + H+ + o-Cresol → 3-Methylcatechol + H2O + NADP in the cytosol. o-Cresol,NADPH:oxogen oxidoreductase (2-hydroxylating) (EC 1.14.13.7), encoded by psyg:AK825_07395.
- 2-Chloro-5-methyl-cis-dienelactone + H2O ⇌ 2-Chloro-5-methylmaleylacetate + H+ in the cytosol. Dienelactone Hydrolase (EC 3.1.1.45), encoded by mtai:Mtai_v1c03880 or thc:TCCBUS3UF1_17280.
- 3-Chloro-2-methylmaleylacetate + H+ → 3-Chloro-2-methyldienelactone + H2O in the cytosol. Dienelactone Hydrolase (EC 3.1.1.45), encoded by mtai:Mtai_v1c03880 or thc:TCCBUS3UF1_17280.
- p-Hydroxybenzaldehyde + H2O + NADP → NADPH + 2 H+ + 4-Hydroxybenzoate in the cytosol. 4-Hydroxybenzaldehyde:NADP+ oxidoreductase (EC 1.2.1.7), no gene assigned.